Lysine degradation in an organism or community that the file does not name
Subsystem of gapfilled_cpd00015_c0 (C-CoMP-STC/GEM-mit1002), a genome-scale metabolic model of an organism or community that the file does not name. It holds 10 reactions and 2 genes.
The model file names no subsystems; reactions are grouped by the subsystem or pathway that their identifiers have in BiGG, VMH, KEGG or MetaCyc, so a group may be only a fragment of its pathway.

reaction | equation | compartment | EC | gene rule | PMID
L-Lysine 2,3-aminomutase | L-Lysine <-> L-beta-Lysine | cytosol | 5.4.3.2 | 661 | -
Butanoyl-CoA:(acceptor) 2,3-oxidoreductase | NADH + H+ + Crotonyl-CoA -> NAD + Butyryl-CoA | cytosol | 1.3.1.44, 1.3.8.1 | 3377 | -
Butanoyl-CoA:acetoacetate CoA-transferase | Butyryl-CoA + Acetoacetate <-> Butyrate + Acetoacetyl-CoA | cytosol | 2.8.3.9 | - | -
6-Amino-2-oxohexanoate cyclation | 2-Oxo-6-aminocaproate -> H2O + H+ + delta1-Piperideine-2-carboxylate | cytosol | - | - | -
5-Aminopentanamide amidohydrolase | H2O + 5-Aminopentanamide -> NH3 + 5-Aminopentanoate | cytosol | 3.5.1.30 | - | -
5-Aminopentanoate:2-oxoglutarate aminotransferase | 2-Oxoglutarate + 5-Aminopentanoate <-> L-Glutamate + 5-Oxopentanoate | cytosol | 2.6.1.48 | - | -
glutarate-semialdehyde:NAD+ oxidoreductase | H2O + NAD + 5-Oxopentanoate <-> NADH + 2 H+ + Glutarate | cytosol | 1.2.1.20 | - | -
L-Pipecolate:oxygen 1,6-oxidoreductase | O2 + L-Pipecolate -> H2O2 + H+ + delta1-Piperideine-6-L-carboxylate | cytosol | 1.5.3.7 | - | -
lysine racemase | L-Lysine <-> D-Lysine | cytosol | 5.1.1.5, 5.1.1.9 | - | -
L-lysine carboxy-lyase (cadaverine-forming) | L-Lysine + H+ -> CO2 + Cadaverine | cytosol | 4.1.1.18 | - | -